Pathway: Glutathione metabolism - Xylella fastidiosa 9a5c
KEGG pathway xfa00480
Organism: Xylella fastidiosa 9a5c (Prokaryotes > Bacteria > other Gammaproteobacteria > Xylella)
The steps and any description are KEGG's general ones. This genome's genes are matched to them by orthology.
Class: Metabolism > Metabolism of other amino acids

Glutathione biosynthesis, glutamate => glutathione (module M00118, complete in this genome):
Step 1: L-Glutamate => gamma-L-Glutamyl-L-cysteine. ATP + L-Glutamate + L-Cysteine <=> ADP + Orthophosphate + gamma-L-Glutamyl-L-cysteine (R00894, EC 6.3.2.2). Catalysed by glutamate---cysteine ligase: XF_1428.
Step 2: gamma-L-Glutamyl-L-cysteine => Glutathione. ATP + gamma-L-Glutamyl-L-cysteine + Glycine <=> ADP + Orthophosphate + Glutathione (R00497, EC 6.3.2.3). Catalysed by glutathione synthase: XF_1956.

Further reactions:
* Glutathione => Glutathione disulfide. Hydrogen peroxide + 2 Glutathione <=> Glutathione disulfide + 2 H2O (R00274, EC 1.11.1.9). Catalysed by glutathione peroxidase: XF_1890, XF_1604.
* Glutathione => Cys-Gly + L-Glutamate. Glutathione + H2O <=> Cys-Gly + L-Glutamate (R00494, EC 3.4.19.13). Catalysed by gamma-glutamyltranspeptidase / glutathione hydrolase: XF_0984.
* Cys-Gly => Glycine + L-Cysteine. Cys-Gly + H2O <=> L-Cysteine + Glycine (R00899, EC 3.4.11.1). Catalysed by leucyl aminopeptidase: XF_0280, XF_0138.
* Glutathione + L-Amino acid => (5-L-Glutamyl)-L-amino acid + Cys-Gly. Glutathione + L-Amino acid <=> Cys-Gly + (5-L-Glutamyl)-L-amino acid (R01262, EC 2.3.2.2). Catalysed by gamma-glutamyltranspeptidase / glutathione hydrolase: XF_0984.
* RX + Glutathione => R-S-Glutathione. RX + Glutathione <=> Halide + R-S-Glutathione (R03522, EC 2.5.1.18). Catalysed by glutathione S-transferase: XF_1210.
* R-S-Glutathione => R-S-Cysteinylglycine + L-Glutamate. R-S-Glutathione + H2O <=> R-S-Cysteinylglycine + L-Glutamate (R03916, EC 2.3.2.2). Catalysed by gamma-glutamyltranspeptidase / glutathione hydrolase: XF_0984.
* R-S-Cysteinylglycine => S-Substituted L-cysteine + Glycine. R-S-Cysteinylglycine + H2O <=> S-Substituted L-cysteine + Glycine (R04951, EC 3.4.11.1). Catalysed by leucyl aminopeptidase: XF_0280, XF_0138.
* NADP+ => NADPH. Isocitrate + NADP+ <=> 2-Oxoglutarate + CO2 + NADPH + H+ (R00267, EC 1.1.1.42). Catalysed by isocitrate dehydrogenase: XF_2700.
* NADP+ => NADPH. beta-D-Glucose 6-phosphate + NADP+ <=> D-Glucono-1,5-lactone 6-phosphate + NADPH + H+ (R02736, EC 1.1.1.363, 1.1.1.49). Catalysed by glucose-6-phosphate 1-dehydrogenase: XF_1065.
* Putrescine => Spermidine. S-Adenosylmethioninamine + Putrescine <=> 5'-Methylthioadenosine + Spermidine (R01920, EC 2.5.1.16). Catalysed by spermidine synthase: XF_0143.
* Cadaverine => Aminopropylcadaverine. S-Adenosylmethioninamine + Cadaverine <=> 5'-Methylthioadenosine + Aminopropylcadaverine (R08359, EC 2.5.1.16). Catalysed by spermidine synthase: XF_0143.

Modules complete in this genome:
* Glutathione biosynthesis, glutamate => glutathione (M00118)
